# Cardiolipin Biosynthesis CL(14:1(9Z)/14:1(9Z)/14:1(9Z)/20:4(8Z,11Z,14Z,17Z)) (SMP0096990, PW098013)

Organism: Drosophila melanogaster
Category: Metabolic

## Summary
Cardiolipin (CL) is an important component of the inner mitochondrial membrane where it constitutes about 20% of the total lipid composition. It is essential for the optimal function of numerous enzymes that are involved in mitochondrial energy metabolism (Wikipedia). Cardiolipin biosynthesis occurs mainly in the mitochondria, but there also exists an alternative synthesis route for CDP-diacylglycerol that takes place in the endoplasmic reticulum. This second route may supplement this pathway. All membrane-localized enzymes are coloured dark green in the image. First, dihydroxyacetone phosphate (or glycerone phosphate) from glycolysis is used by the cytosolic enzyme glycerol-3-phosphate dehydrogenase [NAD(+)] to synthesize sn-glycerol 3-phosphate. Second, the mitochondrial outer membrane enzyme glycerol-3-phosphate acyltransferase esterifies an acyl-group to the sn-1 position of sn-glycerol 3-phosphate to form 1-acyl-sn-glycerol 3-phosphate (lysophosphatidic acid or LPA). Third, the enzyme 1-acyl-sn-glycerol-3-phosphate acyltransferase converts LPA into phosphatidic acid (PA or 1,2-diacyl-sn-glycerol 3-phosphate) by esterifying an acyl-group to the sn-2 position of the glycerol backbone. PA is then transferred to the inner mitochondrial membrane to continue cardiolipin synthesis. Fourth, magnesium-dependent phosphatidate cytidylyltransferase catalyzes the conversion of PA into CDP-diacylglycerol. Fifth, CDP-diacylglycerol--glycerol-3-phosphate 3-phosphatidyltransferase synthesizes phosphatidylglycerophosphate (PGP). Sixth, phosphatidylglycerophosphatase and protein-tyrosine phosphatase dephosphorylates PGP to form phosphatidylglycerol (PG). Last, cardiolipin synthase catalyzes the synthesis of cardiolipin by transferring a phosphatidyl group from a second CDP-diacylglycerol to PG. It requires a divalent metal cation cofactor.

## Steps
1. NADH + Dihydroxyacetone phosphate + Hydrogen Ion => NAD + Glycerol 3-phosphate; catalyst: Glycerol-3-phosphate dehydrogenase [NAD(+)], cytoplasmic (Gpdh)
2. Myristoleoyl-CoA + Glycerol 3-phosphate => Coenzyme A + LPA(14:1(9Z)/0:0); catalyst: BcDNA.GH07066 (mino)
3. Myristoleoyl-CoA + LPA(14:1(9Z)/0:0) => Coenzyme A + PA(14:1(9Z)/14:1(9Z)); catalyst: 1-acyl-sn-glycerol-3-phosphate acyltransferase (Agpat1)
4. Transport: PA(14:1(9Z)/14:1(9Z)) [Mitochondrial Outer Membrane] => PA(14:1(9Z)/14:1(9Z)) [Mitochondrial Inner Membrane]
5. Cytidine triphosphate + PA(14:1(9Z)/14:1(9Z)) => CDP-DG(14:1(9Z)/14:1(9Z)) + Pyrophosphate; catalyst: Phosphatidate cytidylyltransferase (CdsA-RA); EC 2.7.7.41
6. CDP-DG(14:1(9Z)/14:1(9Z)) + Glycerol 3-phosphate => Cytidine monophosphate + PGP(14:1(9Z)/14:1(9Z)); catalyst: CDP-diacylglycerol--glycerol-3-phosphate 3-phosphatidyltransferase (PL D); EC 2.7.8.5
7. Water + PGP(14:1(9Z)/14:1(9Z)) => PG(14:1(9Z)/14:1(9Z)) + Phosphate; catalyst: Phosphatidylglycerophosphatase and protein-tyrosine phosphatase 1 (PTPMT1)
8. CDP-DG(14:1(9Z)/20:4(8Z,11Z,14Z,17Z)) + PG(14:1(9Z)/14:1(9Z)) => Cytidine monophosphate + CL(14:1(9Z)/14:1(9Z)/14:1(9Z)/20:4(8Z,11Z,14Z,17Z)); catalyst: Probable cardiolipin synthase (CMP-forming) (CLS)

## Linked pathways
Glycolysis via Dihydroxyacetone phosphate

## Proteins
Phosphatidate cytidylyltransferase (CdsA-RA, B6IDT4); BcDNA.GH07066 (mino, Q9Y137); 1-acyl-sn-glycerol-3-phosphate acyltransferase (Agpat1, Q9VYJ4); Glycerol-3-phosphate dehydrogenase [NAD(+)], cytoplasmic (Gpdh, Q9VML0); CDP-diacylglycerol--glycerol-3-phosphate 3-phosphatidyltransferase (PL D, Q9VE36); Phosphatidylglycerophosphatase and protein-tyrosine phosphatase 1 (PTPMT1, Q9VCI6); Probable cardiolipin synthase (CMP-forming) (CLS, Q9VBN4)

## Metabolites
CDP-DG(14:1(9Z)/14:1(9Z)); CDP-DG(14:1(9Z)/20:4(8Z,11Z,14Z,17Z)); CL(14:1(9Z)/14:1(9Z)/14:1(9Z)/20:4(8Z,11Z,14Z,17Z)); Coenzyme A; Cytidine monophosphate; Cytidine triphosphate; Dihydroxyacetone phosphate; Glycerol 3-phosphate; Hydrogen Ion; LPA(14:1(9Z)/0:0); Myristoleoyl-CoA; NAD; NADH; PA(14:1(9Z)/14:1(9Z)); PG(14:1(9Z)/14:1(9Z)); PGP(14:1(9Z)/14:1(9Z)); Phosphate; Pyrophosphate; Water